Cardiolipin Biosynthesis CL(15:0/15:0/a-21:0/i-24:0) (SMP0204541)

Organism: Homo sapiens
Category: Metabolite Pathway / Metabolic

Reactions among these elements
1. Dihydroxyacetone phosphate + NADH => Glycerol 3-phosphate + NAD; catalyst: Glycerol-3-phosphate dehydrogenase [NAD(+)], cytoplasmic (GPD1)
2. CDP-DG(15:0/15:0) + Glycerol 3-phosphate => PGP(15:0/15:0) + Cytidine monophosphate; catalyst: CDP-diacylglycerol--glycerol-3-phosphate 3-phosphatidyltransferase, mitochondrial
3. Pentadecanoyl-CoA + Glycerol 3-phosphate => Coenzyme A + LysoPA(15:0/0:0); catalyst: Glycerol-3-phosphate acyltransferase (GPAM), glycerol-3-phosphate acyltransferase
4. LysoPA(15:0/0:0) + Pentadecanoyl-CoA => Coenzyme A + PA(15:0/15:0); catalyst: 1-Acyl-sn-glycerol-3-phosphate acyltransferase epsilon

Proteins
Glycerol-3-phosphate dehydrogenase [NAD(+)], cytoplasmic (GPD1, P21695); 1-Acyl-sn-glycerol-3-phosphate acyltransferase epsilon (AGPAT5, Q9NUQ2); Phosphatidate cytidylyltransferase 2 (CDS2, O95674); CDP-diacylglycerol--glycerol-3-phosphate 3-phosphatidyltransferase, mitochondrial (PGS1, Q32NB8); Phosphatidylglycerophosphatase and protein-tyrosine phosphatase 1 (PTPMT1, Q8WUK0); Cardiolipin synthase (CRLS1, Q9UJA2); Glycerol-3-phosphate acyltransferase

Genes in the diagram
GPAM

Metabolites
CDP-DG(15:0/15:0); CDP-DG(a-21:0/i-24:0); Coenzyme A; Cytidine monophosphate; Cytidine triphosphate; Dihydroxyacetone phosphate; Glycerol 3-phosphate; Hydrogen Ion; LysoPA(15:0/0:0); NAD; NADH; PA(15:0/15:0); Pentadecanoyl-CoA; PG(16:0/16:0); PGP(15:0/15:0); Phosphate; Pyrophosphate; Water

Description
Cardiolipin (CL) is an important component of the inner mitochondrial membrane where it constitutes about 20% of the total lipid composition. It is essential for the optimal function of numerous enzymes that are involved in mitochondrial energy metabolism (Wikipedia). Cardiolipin biosynthesis occurs mainly in the mitochondria, but there also exists an alternative synthesis route for CDP-diacylglycerol that takes place in the endoplasmic reticulum. This second route may supplement this pathway. All membrane-localized enzymes are coloured dark green in the image. First, dihydroxyacetone phosphate (or glycerone phosphate) from glycolysis is used by the cytosolic enzyme glycerol-3-phosphate dehydrogenase [NAD(+)] to synthesize sn-glycerol 3-phosphate. Second, the mitochondrial outer membrane enzyme glycerol-3-phosphate acyltransferase esterifies an acyl-group to the sn-1 position of sn-glycerol 3-phosphate to form 1-acyl-sn-glycerol 3-phosphate (lysophosphatidic acid or LPA). Third, the enzyme 1-acyl-sn-glycerol-3-phosphate acyltransferase converts LPA into phosphatidic acid (PA or 1,2-diacyl-sn-glycerol 3-phosphate) by esterifying an acyl-group to the sn-2 position of the glycerol backbone. PA is then transferred to the inner mitochondrial membrane to continue cardiolipin synthesis. Fourth, magnesium-dependent phosphatidate cytidylyltransferase catalyzes the conversion of PA into CDP-diacylglycerol. Fifth, CDP-diacylglycerol--glycerol-3-phosphate 3-phosphatidyltransferase synthesizes phosphatidylglycerophosphate (PGP). Sixth, phosphatidylglycerophosphatase and protein-tyrosine phosphatase dephosphorylates PGP to form phosphatidylglycerol (PG). Last, cardiolipin synthase catalyzes the synthesis of cardiolipin by transferring a phosphatidyl group from a second CDP-diacylglycerol to PG. It requires a divalent metal cation cofactor.

References
PMID 16678169, PMID 21173190, PMID 22409430, PMID 16460752, PMID 24549054, PMID 7772607, PMID 14702039, PMID 17974005